GCA_000018045.1 (dienerlab/2026_strain_course): S-methyl-5-thio-alpha-D-ribose 1-phosphate degradation II
Organism: an organism or community that the file does not name
5 reactions and 6 genes.

1. O-acetyl-L-homoserine:methanethiol 3-amino-3-carboxypropyltransferase (rxn00453_c0), EC 2.5.1.49
   MTTL + O-Acetyl-L-homoserine → H+ + L-Methionine + Acetate  (cytosol)
   Genes: CP000822_1_1418 or CP000822_1_4137

2. O-acetyl-L-homoserine:hydrogen sulfide S-(3-amino-3-carboxypropyl)transferase (rxn00952_c0), EC 2.5.1.49
   O-Acetyl-L-homoserine + H2S → Acetate + Homocysteine  (cytosol)
   Genes: CP000822_1_1418 or CP000822_1_4137

3. 5-Methylthio-5-deoxy-D-ribose-1-phosphate ketol-isomerase (rxn03057_c0), EC 5.3.1.23
   methylthioribose-1-phosphate ⇌ methylthioribulose-1-phosphate  (cytosol)
   Genes: CP000822_1_3309

4. O3-acetyl-L-serine:thiosulfate 2-amino-2-carboxyethyltransferase (reducing, L-cysteine-forming) (rxn05733_c0), EC 2.5.1.47
   O-Acetyl-L-serine + H2S2O3 + trdrd → H+ + Acetate + L-Cysteine + Sulfite + trdox  (cytosol)
   Genes: CP000822_1_1417 or CP000822_1_1418 or CP000822_1_309 or CP000822_1_317 or CP000822_1_4137

5. S-methyl-5-thioribose-1-phosphate isomerase (rxn39251_c0), EC 5.3.1.23
   5-Deoxyribose-1-phosphate ⇌ 5-deoxy-D-ribulose-1-phosphate-c0  (cytosol)
   Genes: CP000822_1_3309